heptadecane biosynthesis in an organism or community that the file does not name
Subsystem of GCA_036503815.1 (dienerlab/2026_strain_course), a genome-scale metabolic model of an organism or community that the file does not name. It holds 4 reactions and 2 genes.

1. myristate-[acyl-carrier-protein] ligase, EC 6.2.1.20
   ATP + ACP + Myristic acid => PPi + H+ + AMP + Myristoyl-ACP  (cytosol)
   Genes: AP027764_1_778 or AP027764_1_947

2. laurate-[acyl-carrier-protein] ligase, EC 6.2.1.20
   ATP + ACP + ddca => PPi + H+ + AMP + Dodecanoyl-ACP  (cytosol)
   Genes: AP027764_1_778 or AP027764_1_947

3. acyl-[acyl-carrier-protein] synthetase  (n-C10:0), EC 6.2.1.20
   ATP + ACP + Decanoate => PPi + H+ + AMP + Decanoyl-ACP  (cytosol)
   Genes: AP027764_1_778 or AP027764_1_947

4. acyl-[acyl-carrier-protein] synthetase  (n-C8:0), EC 6.2.1.20
   ATP + ACP + octanoate => PPi + H+ + AMP + Octanoyl-ACP  (cytosol)
   Genes: AP027764_1_778 or AP027764_1_947